Pathway: Biosynthesis of nucleotide sugars - Elusimicrobium posterum
KEGG pathway epm01250
Organism: Elusimicrobium posterum (Prokaryotes > Bacteria > Elusimicrobiota > Elusimicrobium)
Projected from a reference pathway through KEGG orthologs, so not all of it need apply to this organism.
Only part of this genome's gene assignments is listed here.
Class: Pathway map

Reactions:
D-glycero-beta-D-manno-Heptose 1-phosphate => ADP-D-glycero-beta-D-manno-heptose. ATP + D-glycero-beta-D-manno-Heptose 1-phosphate <=> Diphosphate + ADP-D-glycero-beta-D-manno-heptose (R05644, EC 2.7.7.70). Catalysed by D-glycero-beta-D-manno-heptose 1-phosphate adenylyltransferase: Dip510_001025.
ADP-D-glycero-beta-D-manno-heptose <=> ADP-L-glycero-beta-D-manno-heptose (R05176, EC 5.1.3.20). Catalysed by ADP-L-glycero-D-manno-heptose 6-epimerase: Dip510_000437.
3-Deoxy-D-manno-octulosonate 8-phosphate => 3-Deoxy-D-manno-octulosonate. 3-Deoxy-D-manno-octulosonate 8-phosphate + H2O <=> 3-Deoxy-D-manno-octulosonate + Orthophosphate (R03350, EC 3.1.3.45). Catalysed by 3-deoxy-D-manno-octulosonate 8-phosphate phosphatase (KDO 8-P phosphatase): Dip510_000337.

Modules complete in this genome:
ADP-LDmanHep biosynthesis, sedoheptulose-7P => ADP-LDmanHep (M00064)
